Path2Models BMID000000140386: Reactions with no subsystem (part 5 of 6)
Organism: Deinococcus deserti (strain VCD115 / DSM 17065 / LMG 22923)
843 reactions and 681 genes.

reaction | equation | compartment | EC | gene rule | PMID
MNXR19611_i | H2O + a trans-2-enoyl-[acyl-carrier protein] <=> a (3R)-3-hydroxyacyl-[acyl-carrier protein] | intracellular | 4.2.1.59 | - | -
MNXR64024_i | H(+) + a cis,cis-delta5,23-3-oxo-C42:2-[acp] + NADPH <=> a cis,cis-delta5,23-3-hydroxyC42:2-[acp] + NADP(+) | intracellular | 1.1.1.100 | MetaCyc_GHOM_3007_MONOMER or MetaCyc_GHOM_646_MONOMER | -
MNXR64017_i | H(+) + a cis,cis-delta15,33-3-oxo-C52:2-[acp] + NADPH <=> a cis,cis-delta15,33-3-hydroxy C52:2-[acp] + NADP(+) | intracellular | 1.1.1.100 | MetaCyc_GHOM_3007_MONOMER or MetaCyc_GHOM_646_MONOMER | -
MNXR64080_i | H(+) + a cis-delta5-3-oxo-C24:1-[acp] + NADPH <=> a cis-delta5-3-hydroxyC24:1-[acp] + NADP(+) | intracellular | 1.1.1.100 | - | -
MNXR64056_i | H(+) + a cis,cis-delta7,25-3-oxo-C44:2-[acp] + NADPH <=> a cis,cis-delta7,25-3-hydroxyC44:2-[acp] + NADP(+) | intracellular | 1.1.1.100 | MetaCyc_GHOM_3007_MONOMER or MetaCyc_GHOM_646_MONOMER | -
MNXR62742_i | H(+) + NADPH + a 3-oxo-docosapentaenoyl [acp] <=> NADP(+) + 3R-hydroxy-docosapentaenoyl [acp] | intracellular | 1.1.1.100 | - | -
MNXR20969_i | H(+) + a 3-oxo-cis-Δ9-hexadecenoyl-[acp] + NADPH <=> a 3R-hydroxy cis Δ9-hexadecenoyl-[acp] + NADP(+) | intracellular | 1.1.1.100 | - | -
MNXR20970_i | a 3R-hydroxy cis Δ9-hexadecenoyl-[acp] <=> a trans-Δ3-cis-Δ9-hexadecenoyl-[acp] + H2O | intracellular | 4.2.1.59 | - | -
MNXR23864_i | H(+) + NADPH + a 3-oxo-hexanoyl-[acp] <=> an (R)-3-hydroxyhexanoyl-[acp] + NADP(+) | intracellular | 1.1.1.100 | - | -
MNXR64086_i | H(+) + a cis-delta17-3-oxo-C36:1-[acp] + NADPH <=> a cis-delta17-3-hydroxyC36:1-[acp] + NADP(+) | intracellular | 1.1.1.100 | - | -
MNXR62733_i | H(+) + NADPH + 3-oxo-eicosatrienoyl-CoA <=> NADP(+) + 3-hydroxy-eicosatrienoyl-CoA | intracellular | 1.1.1.100 | MetaCyc_GHOM_3007_MONOMER or MetaCyc_GHOM_646_MONOMER | -
MNXR23861_i | H(+) + NADPH + an acetoacetyl-[acp] <=> NADP(+) + a (R)-3-hydroxybutanoyl-[acp] | intracellular | 1.1.1.100 | MetaCyc_GHOM_3007_MONOMER or MetaCyc_GHOM_646_MONOMER | -
MNXR62989_i | H(+) + NADPH + 3-oxo-docosapentaenoyl-CoA <=> NADP(+) + 3-hydroxy-docosapentaenoyl-CoA | intracellular | 1.1.1.100 | MetaCyc_GHOM_3007_MONOMER or MetaCyc_GHOM_646_MONOMER | -
RXN-14050 | 1-pyrroline-3-hydroxy-5-carboxylate + NADP(+) + 2 H2O <=> NADPH + H(+) + 4-hydroxy-L-glutamate: C5H8NO5 | intracellular | - | MetaCyc_GHOM_1560_MONOMER or MetaCyc_GHOM_1580_MONOMER | -
MNXR23192_i | H(+) + HSO(3)(-) <=> HSO(3)(-) | intracellular | - | - | -
MNXR21811_i | 3 H2O + [DsrC] persulfide <=> HSO(3)(-) + a DsrC protein with an intramolecular disulfide bond | intracellular | 1.8.99.1 | MetaCyc_GHOM_1586_MONOMER | -
MNXR21792_i | a DsrC protein with an intramolecular disulfide bond <=> a DsrC sulfur carrier protein | intracellular | - | - | -
MNXR21810_i | a DsrEFH complex + [DsrC] persulfide <=> [DsrEFH complex] persulfide + a DsrC sulfur carrier protein | intracellular | - | - | -
MNXR37480_i | a DsrEFH complex + a perthiol <=> [DsrEFH complex] persulfide + holo-[acyl-carrier protein] | intracellular | - | - | -
MNXR37479_i | intracellular S0 + holo-[acyl-carrier protein] <=> a perthiol + intracellular S0 | intracellular | - | - | -
MNXR21790_i | 3 H2O + [DsrC] persulfide <=> HSO(3)(-) + a DsrC sulfur carrier protein | intracellular | 1.8.99.1 | MetaCyc_GHOM_1586_MONOMER | -
MNXR37478_i | a DsrC protein with an intramolecular disulfide bond + hydrogen sulfide <=> [DsrC] persulfide | intracellular | - | - | -
MNXR62280_i | H2O + dioxygen + 5-MeOT <=> NH4(+) + hydrogen peroxide + 5-methoxyindoleacetaldehyde | intracellular | 1.4.3.4 | MetaCyc_GHOM_1129_MONOMER | -
MNXR21397_i | H(+) + diphosphate(3-) + N-acetylmuramoyl-L-alanyl-D-isoglutaminyl-N-(β-D-asparaginyl)-L-lysyl-D-alanyl-D-alanine-diphosphoundecaprenyl-N-acetylglucosamine + AMP <=> N-acetylmuramoyl-L-alanyl-D-isoglutaminyl-N-(β-D-asparatyl)-L-lysyl-D-alanyl-D-alanine-diphosphoundecaprenyl-N-acetylglucosamine + NH4(+) + ATP | intracellular | 6.3.1.- | MetaCyc_GHOM_2300_MONOMER | -
(S)-2-Hydroxy-acid:oxygen 2-oxidoreductase | hydrogen peroxide + a 2-oxocarboxylate <=> a (2S)-2-hydroxycarboxylate + dioxygen | intracellular | 1.1.3.15 | MetaCyc_GHOM_1775_MONOMER | -
MNXR22261_i | H(+) + 2-iminoacetate + hydrogen peroxide <=> glycine + dioxygen | intracellular | 1.4.3.19 | MetaCyc_GHOM_511_MONOMER | -
MNXR22554_i | H(+) + urea + L-canaline <=> L-canavanine + H2O | intracellular | 3.5.3.1 | MetaCyc_GHOM_336_MONOMER | -
MNXR55232_i | 2-Amino-4-hydroxy-6-hydroxymethyl-7,8-dihydropteridine diphosphate + 4-(β-D-ribofuranosyl)aminobenzene-5'-phosphate <=> 2 H(+) + diphosphate(3-) + 7,8-H2pterin-6-yl-methyl-4-(β-D-ribofuranosyl)aminobenzene 5'-phosphate | intracellular | - | MetaCyc_GHOM_346_MONOMER | -
MNXR63935_i | Dimethylallyl diphosphate + polynucleotide <=> diphosphate(3-) + a tRNA containing N6-dimethylallyladenosine | intracellular | 2.5.1.75 | MetaCyc_GHOM_1285_MONOMER | -
MNXR63860_i | H(+) + MoO2-molybdopterin cofactor + GTP <=> diphosphate(3-) + Mo(VI)-molybdopterin guanine dinucleotide | intracellular | 2.7.7.77 | MetaCyc_GHOM_2404_MONOMER | -
MNXR63945_i | H(+) + diphosphate(3-) + GTP <=> H(+) + guanosine 3'-diphosphate 5'-triphosphate + H2O | intracellular | 3.1.7.2 | MetaCyc_GHOM_1684_MONOMER | -
MNXR63715_i | 4-hydroxybenzoate + all-trans-Heptaprenyl diphosphate <=> diphosphate(3-) + 3-heptaprenyl-4-hydroxybenzoate | intracellular | 2.5.1.39 | MetaCyc_GHOM_169_MONOMER | -
MNXR56197_i | H(+) + diphosphate(3-) + 3-decaprenyl-4-hydroxybenzoate <=> 4-hydroxybenzoate + all-trans-decaprenyl diphosphate | intracellular | 2.5.1.39 | MetaCyc_GHOM_169_MONOMER | -
MNXR21421_i | 4-hydroxybenzoate + a polyisoprenyl diphosphate <=> diphosphate(3-) + a 4-hydroxy-3-polyprenylbenzoate | intracellular | 2.5.1.39 | MetaCyc_GHOM_169_MONOMER | -
diphosphate phosphohydrolase | H(+) + 2 phosphate <=> diphosphate(3-) + H2O | intracellular | 3.6.1.1 | MetaCyc_GHOM_1744_MONOMER or MetaCyc_GHOM_2339_MONOMER | -
MNXR63392_i | Dimethylallyl diphosphate + 3-methyl-1-(2,4,6-trihydroxyphenyl)butan-1-one <=> H(+) + 4-prenylphlorisovalerophenone + diphosphate(3-) | intracellular | 2.5.1.- | MetaCyc_GHOM_1582_MONOMER | -
MNXR63391_i | diphosphate(3-) + diprenylphlorisovalerophenone <=> 4-prenylphlorisovalerophenone + Dimethylallyl diphosphate | intracellular | 2.5.1.- | MetaCyc_GHOM_1582_MONOMER | -
MNXR63394_i | diphosphate(3-) + diprenylphlorisobutyrophenone <=> 4-prenylphlorisobutyrophenone + Dimethylallyl diphosphate | intracellular | 2.5.1.- | MetaCyc_GHOM_1582_MONOMER | -
MNXR63196_i | 2 H(+) + diphosphate(3-) + AMP + a [tRNAIle2]-2-lysidine34 <=> a [tRNAIle2]-cytidine34 + ATP + L-lysinium(1+) | intracellular | 6.3.4.19 | MetaCyc_GHOM_1030_MONOMER | -
MNXR64146_i | diphosphate(3-) + AMP + a (R)-2-hydroxy straight chain 2,3,4-saturated fatty acyl CoA <=> CoA + ATP + a (R)-2-hydroxy straight chain 2,3,4-saturated fatty acid | intracellular | 6.2.1.- | - | -
MNXR23778_i | H(+) + menaquinol-13 + S-adenosyl-L-homocysteine <=> S-adenosyl-L-methionine + demethylmenaquinol-13 | intracellular | 2.1.1.163 | MetaCyc_GHOM_2749_MONOMER or MetaCyc_GHOM_2836_MONOMER | -
S-adenosyl-L-methionine:(E)-prop-1-ene-1,2,3-tricarboxylate 2'-O-methyltransferase | trans-aconitate(3-) + S-adenosyl-L-methionine <=> S-adenosyl-L-homocysteine + (2E)-3-(methoxycarbonyl)pent-2-enedioate(2-) | intracellular | 2.1.1.144 | MetaCyc_GHOM_1038_MONOMER | -
MNXR23775_i | H(+) + menaquinol-12 + S-adenosyl-L-homocysteine <=> S-adenosyl-L-methionine + demethylmenaquinol-12 | intracellular | 2.1.1.163 | MetaCyc_GHOM_2749_MONOMER or MetaCyc_GHOM_2836_MONOMER | -
S-Adenosyl-L-methionine:unsaturated-phospholipid methyltransferase (cyclizing) | H(+) + S-adenosyl-L-homocysteine + a phospholipid cyclopropane fatty acid <=> a phospholipid olefinic fatty acid + S-adenosyl-L-methionine | intracellular | 2.1.1.79 | MetaCyc_GHOM_2624_MONOMER | -
MNXR23690_i | H(+) + menaquinone-7 + S-adenosyl-L-homocysteine <=> demethylmenaquinone-7 + S-adenosyl-L-methionine | intracellular | 2.1.1.163 | MetaCyc_GHOM_2672_MONOMER | -
MNXR23710_i | H(+) + S-adenosyl-L-homocysteine + menaquinol-6 <=> S-adenosyl-L-methionine + demethylmenaquinol-6 | intracellular | 2.1.1.163 | MetaCyc_GHOM_2672_MONOMER or MetaCyc_GHOM_2749_MONOMER or MetaCyc_GHOM_2836_MONOMER | -
MNXR21687_i | 5'-deoxy-5'-fluoroadenosine + phosphate <=> 5-fluoro-5-deoxy-D-ribose-1-phosphate + adenine | intracellular | 2.4.2.1 | MetaCyc_GHOM_1079_MONOMER | -
MNXR21667_i | 5'-chloro-5'-deoxyadenosine + phosphate <=> 5-chloro-5-deoxyribose 1-phosphate + adenine | intracellular | 2.4.2.1 | MetaCyc_GHOM_1079_MONOMER | -
MNXR24028_i | H2O + arsenite(1-) + an oxidized glutaredoxin <=> a reduced glutaredoxin + arsenate(2-) | intracellular | 1.20.4.1 | MetaCyc_GHOM_2085_MONOMER | -
MNXR24137_i | uracil + an AP(apurinic or apyrimidinic) site created by glycosylic bond cleavage <=> a DNA with uracil | intracellular | 3.2.2.27 | MetaCyc_GHOM_91_MONOMER | -
MNXR61613_i | pyruvate + 3'-phospho-L-histidine <=> a [protein]-L-histidine + phosphoenolpyruvate | intracellular | 2.7.3.9 | MetaCyc_GHOM_2360_MONOMER | -
MNXR19579_i | H(+) + a protein N-phospho-L-histidine + ADP <=> ATP + a [protein]-L-histidine | intracellular | 2.7.13.3 | MetaCyc_GHOM_3322_MONOMER or MetaCyc_GHOM_3336_MONOMER or MetaCyc_GHOM_3339_MONOMER or MetaCyc_GHOM_3391_MONOMER or MetaCyc_GHOM_3395_MONOMER or MetaCyc_GHOM_3397_MONOMER or MetaCyc_GHOM_3502_MONOMER or MetaCyc_GHOM_3033_MONOMER or MetaCyc_GHOM_3037_MONOMER or MetaCyc_GHOM_3112_MONOMER or MetaCyc_GHOM_2657_MONOMER or MetaCyc_GHOM_2715_MONOMER or MetaCyc_GHOM_2728_MONOMER or MetaCyc_GHOM_2929_MONOMER or MetaCyc_GHOM_2947_MONOMER or MetaCyc_GHOM_2952_MONOMER or MetaCyc_GHOM_2965_MONOMER or MetaCyc_GHOM_174_MONOMER or MetaCyc_GHOM_214_MONOMER or MetaCyc_GHOM_303_MONOMER or MetaCyc_GHOM_412_MONOMER or MetaCyc_GHOM_446_MONOMER or MetaCyc_GHOM_576_MONOMER or MetaCyc_GHOM_717_MONOMER or MetaCyc_GHOM_759_MONOMER or MetaCyc_GHOM_1220_MONOMER or MetaCyc_GHOM_1221_MONOMER or MetaCyc_GHOM_1357_MONOMER or MetaCyc_GHOM_1656_MONOMER or MetaCyc_GHOM_1755_MONOMER or MetaCyc_GHOM_1970_MONOMER or MetaCyc_GHOM_2242_MONOMER or MetaCyc_GHOM_2452_MONOMER or MetaCyc_GHOM_2509_MONOMER or MetaCyc_GHOM_2651_MONOMER | -
MNXR61854_i | pyruvate + N-acetyl-alpha-D-mannosamine <=> N-acetylneuraminate | intracellular | 4.1.3.3 | MetaCyc_GHOM_2805_MONOMER | -
MNXR61891_i | acceptor beta-D-glucuronoside + H2O <=> a primary alcohol + D-glucuronate | intracellular | 3.2.1.31 | MetaCyc_GHOM_3349_MONOMER | -
Glycerophosphodiester glycerophosphohydrolase | H2O + glycerol 1-phosphodiester <=> H(+) + sn-glycerol 3-phosphate(2-) + a primary alcohol | intracellular | 3.1.4.46 | MetaCyc_GHOM_3492_MONOMER or MetaCyc_GHOM_3187_MONOMER or MetaCyc_GHOM_237_MONOMER | -
phosphate-monoester phosphohydrolase | a primary alcohol + phosphate <=> phosphate monoester (0) + H2O | intracellular | 3.1.3.1, 3.1.3.2 | MetaCyc_GHOM_729_MONOMER | -
MNXR37148_i | halide + a primary alcohol <=> 1-haloalkanes + H2O | intracellular | 3.8.1.5 | MetaCyc_GHOM_1767_MONOMER | -
MNXR63926_i | thioredoxin + alkyl hydroperoxide <=> thioredoxin disulfide + H2O + a primary alcohol | intracellular | 1.11.1.15 | MetaCyc_GHOM_1029_MONOMER or MetaCyc_GHOM_1235_MONOMER or MetaCyc_GHOM_2629_MONOMER | -
MNXR61450_i | [protein]-disulfide + H2O + a primary alcohol <=> alkyl hydroperoxide + 2 peptidyl-cysteine | intracellular | 1.11.1.15 | MetaCyc_GHOM_1029_MONOMER or MetaCyc_GHOM_1235_MONOMER or MetaCyc_GHOM_2629_MONOMER | -
MNXR61487_i | a DNA containing 6-O-methylguanine + peptidyl-cysteine <=> DNA (without 6-O-methylguanine) + a protein-S-methyl-L-cysteine | intracellular | 2.1.1.63 | MetaCyc_GHOM_2573_MONOMER | -
RXN-13805 | hexadecanedioyl-CoA: C37H60N7O19P3S + sn-glycerol 3-phosphate(2-) <=> CoA + 1-C16:0-DCA-2-LPA: C19H35O9P | intracellular | - | MetaCyc_GHOM_2103_MONOMER | -
MNXR63856_i | sn-glycerol 1-phosphate(2-) + a diacylglycerol prolipoprotein <=> a prolipoprotein + sn-glycerol 3-phosphate(2-) | intracellular | - | MetaCyc_GHOM_855_MONOMER | -
MNXR61965_i | keto-D-fructuronate <=> D-glucuronate | intracellular | 5.3.1.12 | - | -
MNXR24306_i | a polycistronic tRNA precursor <=> a polycistronic tRNA precursor + a tRNA precursor with a 5' extension and a long 3' trailer | intracellular | 3.1.26.12 | MetaCyc_GHOM_3355_MONOMER or MetaCyc_GHOM_2579_MONOMER | -
MNXR20228_i | oxaloacetate + a [citrate-lyase] (acetyl form) <=> a [citrate-lyase] (citryl form) | intracellular | 4.1.3.34 | MetaCyc_GHOM_1130_MONOMER or MetaCyc_GHOM_2265_MONOMER | -
MNXR20229_i | citrate + a [citrate-lyase] (acetyl form) <=> a [citrate-lyase] (citryl form) + acetate | intracellular | 2.8.3.10 | MetaCyc_GHOM_1130_MONOMER or MetaCyc_GHOM_2265_MONOMER | -
MNXR19200_i | beta-D-glucose + keto-D-fructose <=> D-glucono-1,5-lactone + D-glucitol | intracellular | 1.1.99.28 | MetaCyc_GHOM_966_MONOMER | -
MNXR57496_i | H(+) + ascorbate + L-dehydroascorbate <=> 2 Ascorbate radical | intracellular | 1.11.1.11 | - | -
MNXR56782_i | 2 H2O + 2 Ascorbate radical <=> 2 H(+) + 2 ascorbate + hydrogen peroxide | intracellular | 1.11.1.11 | - | -
MNXR22154_i | H(+) + 2 ascorbate + hydrogen peroxide <=> ascorbate + 2 H2O + L-dehydroascorbate | intracellular | 1.11.1.11 | - | -
MNXR22392_i | H(+) + H2O + L-dehydroascorbate <=> dehydroascorbate (bicyclic form) | intracellular | - | - | -
MNXR22391_i | H(+) + 2,3-diketogulonate <=> dehydroascorbate (bicyclic form) | intracellular | - | - | -
MNXR22393_i | 3 H(+) + L-threonate + oxalate(2-) <=> hydrogen peroxide + dehydroascorbate (bicyclic form) | intracellular | - | - | -
MNXR22397_i | 3 H(+) + cyclic-2,3-O-oxalyl-L-threonate <=> dehydroascorbate (bicyclic form) | intracellular | - | - | -
MNXR62033_i | (R)-methylmalonyl-CoA <=> succinyl-CoA | intracellular | 5.4.99.2 | MetaCyc_GHOM_924_MONOMER or MetaCyc_GHOM_1291_MONOMER or MetaCyc_GHOM_1784_MONOMER | -
RXN-14063 | adenosylcobinamide + GTP <=> adenosylcobinamide phosphate(1-) + GDP(2-) + H(+) | intracellular | - | MetaCyc_GHOM_3471_MONOMER | -
MNXR61609_i | H(+) + a purine diphosphate + adenosylcobinamide phosphate(1-) <=> a purine triphosphate + adenosylcobinamide | intracellular | 2.7.1.156 | MetaCyc_GHOM_3471_MONOMER | -
Itaconate:CoA ligase (GDP-forming) | H(+) + CoA + itaconate(2-) + GTP <=> itaconyl-CoA(5-) + GDP(2-) + phosphate | intracellular | 6.2.1.4 | MetaCyc_GHOM_1328_MONOMER | -
MNXR61575_i | H(+) + alpha-D-glucose 6-phosphate(2-) + GDP-D-glucose <=> H(+) + GDP(2-) + alpha,alpha-trehalose 6-phosphate(2-) | intracellular | 2.4.1.36 | MetaCyc_GHOM_2427_MONOMER | -
MNXR63988_i | H2O + dGDP + an oxidized NrdH glutaredoxin-like protein <=> GDP(2-) + a reduced NrdH glutaredoxin-like protein | intracellular | 1.17.4.- | - | -
MNXR63987_i | H2O + dADP + an oxidized NrdH glutaredoxin-like protein <=> ADP + a reduced NrdH glutaredoxin-like protein | intracellular | 1.17.4.- | - | -
MNXR62119_i | CDP + an oxidized NrdH glutaredoxin-like protein <=> H2O + dCDP + a reduced NrdH glutaredoxin-like protein | intracellular | 1.17.4.- | - | -
MNXR63986_i | UDP + a reduced NrdH glutaredoxin-like protein <=> H2O + dUDP + an oxidized NrdH glutaredoxin-like protein | intracellular | 1.17.4.- | - | -
MNXR55552_i | H(+) + guanosine 3',5'-bis(diphosphate) + AMP <=> ATP + GDP(2-) | intracellular | 2.7.6.5 | MetaCyc_GHOM_1684_MONOMER | -
MNXR22870_i | H(+) + alpha,alpha-trehalose 6-phosphate(2-) + ADP <=> alpha-D-glucose 6-phosphate(2-) + ADP-D-glucose | intracellular | 2.4.1.- | MetaCyc_GHOM_2427_MONOMER | -
MNXR61972_i | ADP + alpha-D-glucose <=> ADP-D-glucose + alpha-D-glucose | intracellular | 2.4.1.21 | MetaCyc_GHOM_1962_MONOMER | -
MNXR63885_i | phosphate + alpha-D-glucose <=> alpha-D-glucose 1-phosphate(2-) + alpha-D-glucose | intracellular | 2.4.1.1 | MetaCyc_GHOM_977_MONOMER | -
MNXR62020_i | H2O + alpha-D-glucose <=> alpha-D-glucose + alpha-D-glucose | intracellular | 3.2.1.20 | MetaCyc_GHOM_961_MONOMER | -
MNXR39720_i | H2O + alpha-maltotriose <=> beta-maltose + alpha-D-glucose | intracellular | 3.2.1.20 | MetaCyc_GHOM_961_MONOMER | -
MNXR36980_i | alpha,alpha-trehalose <=> beta-maltose | intracellular | 5.4.99.16 | MetaCyc_GHOM_840_MONOMER | -
MNXR39733_i | beta-D-glucose + alpha-maltoheptaose <=> alpha-maltohexaose + beta-maltose | intracellular | - | MetaCyc_GHOM_1924_MONOMER | -
MNXR39730_i | beta-D-glucose + alpha-maltotetraose <=> alpha-maltotriose + beta-maltose | intracellular | 2.4.1.25 | MetaCyc_GHOM_1924_MONOMER | -
MNXR62566_i | linear maltodextrin + alpha-D-glucose <=> linear maltodextrin + beta-maltose | intracellular | 2.4.1.25 | MetaCyc_GHOM_1924_MONOMER | -
1,4-alpha-D-Glucan:orthophosphate alpha-D-glucosyltransferase | linear maltodextrin + phosphate <=> linear maltodextrin + alpha-D-glucose 1-phosphate(2-) | intracellular | 2.4.1.1 | MetaCyc_GHOM_977_MONOMER | -
MNXR61837_i | linear maltodextrin <=> a maltooligosyl-trehalose | intracellular | 5.4.99.15 | MetaCyc_GHOM_1884_MONOMER | -
MNXR61690_i | alpha,alpha-trehalose + linear maltodextrin <=> a maltooligosyl-trehalose | intracellular | 3.2.1.141 | MetaCyc_GHOM_3415_MONOMER or MetaCyc_GHOM_660_MONOMER | -
MNXR61989_i | linear maltodextrin <=> alpha-maltotetraose | intracellular | - | MetaCyc_GHOM_2868_MONOMER or MetaCyc_GHOM_1883_MONOMER | -
MNXR37145_i | alpha-maltotetraose + alpha-D-glucose 1-phosphate(2-) <=> glycogen + phosphate | intracellular | 2.4.1.1 | MetaCyc_GHOM_977_MONOMER | -
MNXR61973_i | limit dextrin + alpha-D-glucose 1-phosphate(2-) <=> glycogen + phosphate | intracellular | 2.4.1.1 | MetaCyc_GHOM_977_MONOMER | -
MNXR61970_i | alpha-D-glucose <=> glycogen | intracellular | 2.4.1.18 | MetaCyc_GHOM_1045_MONOMER | -
MNXR63227_i | H2O + glycogen <=> linear maltodextrin | intracellular | 3.2.1.68 | MetaCyc_GHOM_2868_MONOMER or MetaCyc_GHOM_1883_MONOMER | -
MNXR62565_i | starch + H2O <=> D-glucopyranose + linear maltodextrin + beta-maltose | intracellular | 3.2.1.- | MetaCyc_GHOM_660_MONOMER | -
MNXR36903_i | H2O + a 1-6-α-D-glucan <=> a 1-6-α-D-glucan + beta-maltose | intracellular | 3.2.1.68 | MetaCyc_GHOM_2868_MONOMER or MetaCyc_GHOM_1883_MONOMER | -
MNXR61672_i | starch + H2O <=> glucose + beta-maltose | intracellular | 3.2.1.1 | MetaCyc_GHOM_660_MONOMER | -
D-Glucose-1-phosphate phosphohydrolase | H2O + alpha-D-glucose 1-phosphate(2-) <=> D-glucopyranose + phosphate | intracellular | 3.1.3.10 | - | -
MNXR62592_i | alpha-maltotriose + glucan <=> D-glucopyranose + glucan | intracellular | 2.4.1.25 | MetaCyc_GHOM_1924_MONOMER | -
MNXR39737_i | alpha-maltotriose + alpha-D-glucose 1-phosphate(2-) <=> alpha-maltotetraose + phosphate | intracellular | 2.4.1.1 | MetaCyc_GHOM_977_MONOMER | -
MNXR63884_i | H2O + limit dextrin <=> alpha-maltotetraose + a debranched limit dextrin | intracellular | 3.2.1.33 | MetaCyc_GHOM_2868_MONOMER or MetaCyc_GHOM_1883_MONOMER | -
MNXR37839_i | alpha-D-glucose 1-phosphate(2-) <=> a debranched limit dextrin + phosphate | intracellular | 2.4.1.1 | MetaCyc_GHOM_977_MONOMER | -
MNXR19762_i | beta-D-glucose + a debranched limit dextrin <=> a limit dextrin with short branches + H2O | intracellular | 3.2.1.33 | - | -
MNXR63669_i | limit dextrin <=> a limit dextrin with short branches | intracellular | 2.4.1.25 | MetaCyc_GHOM_1924_MONOMER | -
MNXR37560_i | a linear malto-oligosaccharide + phosphate <=> a linear malto-oligosaccharide + alpha-D-glucose 1-phosphate(2-) | intracellular | 2.4.1.1 | MetaCyc_GHOM_977_MONOMER | -
MNXR37545_i | an exposed unphosphorylated, (α-1,6)-branched malto-oligosaccharide tail on amylopectin + H2O <=> a linear malto-oligosaccharide + amylopectin | intracellular | 3.2.1.68 | MetaCyc_GHOM_2868_MONOMER or MetaCyc_GHOM_1883_MONOMER | -
MNXR37629_i | a long-linear glucan + phosphate <=> a long-linear glucan + alpha-D-glucose 1-phosphate(2-) | intracellular | 2.4.1.1 | MetaCyc_GHOM_977_MONOMER | -
MNXR22483_i | a long-linear glucan + alpha-D-glucose <=> a short glucan | intracellular | 2.4.1.25 | MetaCyc_GHOM_1924_MONOMER | -
MNXR22480_i | H2O + a long-linear glucan <=> a short glucan | intracellular | 3.2.1.1 | MetaCyc_GHOM_660_MONOMER | -
MNXR19790_i | lichenan + H2O <=> a short glucan | intracellular | 3.2.1.73 | MetaCyc_GHOM_3024_MONOMER or MetaCyc_GHOM_3177_MONOMER | -
MNXR22479_i | a large-branched glucan + H2O <=> a long-linear glucan | intracellular | 3.2.1.41 | MetaCyc_GHOM_1721_MONOMER | -
MNXR37313_i | beta-D-glucose 1-phosphate(2-) <=> alpha-D-glucose 1-phosphate(2-) | intracellular | - | - | -
MNXR59098_i | H2O + pullulans <=> alpha-maltotriose | intracellular | 3.2.1.135, 3.2.1.41, 3.2.1.54 | MetaCyc_GHOM_1721_MONOMER | -
MNXR61734_i | H2O + alpha-D-glucose <=> alpha-maltohexaose + alpha-D-glucose | intracellular | 3.2.1.1, 3.2.1.98 | MetaCyc_GHOM_660_MONOMER | -
MNXR14493_i | H2O + alpha-maltose <=> 2 alpha-D-glucose | intracellular | 3.2.1.107, 3.2.1.20, 3.2.1.22, 3.2.1.48, 3.2.1.84 | MetaCyc_GHOM_961_MONOMER | -
MNXR61874_i | sucrose + alpha-D-glucose <=> keto-D-fructose + alpha-D-glucose | intracellular | 2.4.1.4 | MetaCyc_GHOM_669_MONOMER | -
MNXR37417_i | H(+) + ADP + beta-D-fructofuranose 6-phosphate(2-) <=> keto-D-fructose + ATP | intracellular | 2.7.1.4 | MetaCyc_GHOM_939_MONOMER | -
MNXR36884_i | fructan + H2O <=> fructan + keto-D-fructose | intracellular | 3.2.1.154 | MetaCyc_GHOM_3099_MONOMER | -
MNXR61719_i | fructan + H2O <=> a fructooligosaccharide | intracellular | 3.2.1.65 | MetaCyc_GHOM_3099_MONOMER | -
MNXR61869_i | H2O + alpha-D-glucose <=> alpha-maltopentaose + alpha-D-glucose | intracellular | 3.2.1.1 | MetaCyc_GHOM_660_MONOMER | -
MNXR14470_i | H2O + nigerose <=> 2 alpha-D-glucose | intracellular | 3.2.1.-, 3.2.1.20, 3.2.1.3 | MetaCyc_GHOM_280_MONOMER or MetaCyc_GHOM_281_MONOMER or MetaCyc_GHOM_1004_MONOMER or MetaCyc_GHOM_1157_MONOMER or MetaCyc_GHOM_1159_MONOMER or MetaCyc_GHOM_1501_MONOMER or MetaCyc_GHOM_2613_MONOMER | -
MNXR38010_i | ATP + alpha-N-peptidyl-L-glutamate + L-glutamate <=> a [protein] α-L-glu-α-L-glu + ADP + phosphate | intracellular | 6.3.2.- | MetaCyc_GHOM_1535_MONOMER | -
MNXR37108_i | a tetrahydrofolate-glutamate + ATP + L-glutamate <=> a tetrahydrofolate-glutamate + ADP + phosphate | intracellular | 6.3.2.17 | MetaCyc_GHOM_2338_MONOMER | -
MNXR37110_i | ATP + an N10-formyl-tetrahydrofolate + L-glutamate <=> ADP + an N10-formyl-tetrahydrofolate + phosphate | intracellular | 6.3.2.17 | - | -
MNXR22733_i | 5,10-methenyl-tetrahydropteroyl-[γ-Glu](n) + H2O <=> an N10-formyl-tetrahydrofolate | intracellular | 3.5.4.9 | MetaCyc_GHOM_2287_MONOMER | -
MNXR37935_i | a 5,10-methylene-tetrahydrofolate + ATP + L-glutamate <=> a 5,10-methylene-tetrahydrofolate + ADP + phosphate | intracellular | 6.3.2.17 | - | -
Bromochloromethane halidohydrolase | H2O + bromochloromethane <=> 2 H(+) + Cl(-) + formaldehyde + bromide | intracellular | 3.8.1.1 | MetaCyc_GHOM_1767_MONOMER | -
MNXR20332_i | a cis-3-enoyl-CoA <=> a trans-2-enoyl-CoA | intracellular | 5.3.3.8 | MetaCyc_GHOM_1091_MONOMER | -
MNXR22911_i | H2O + a trans-2-enoyl-CoA <=> a (3R)-3-hydroxyacyl-CoA | intracellular | 4.2.1.119 | MetaCyc_GHOM_215_MONOMER or MetaCyc_GHOM_483_MONOMER or MetaCyc_GHOM_517_MONOMER or MetaCyc_GHOM_820_MONOMER or MetaCyc_GHOM_2290_MONOMER | -
MNXR22956_i | a cis-2-enoyl-CoA + H2O <=> a (3R)-3-hydroxyacyl-CoA | intracellular | 4.2.1.17 | MetaCyc_GHOM_215_MONOMER or MetaCyc_GHOM_483_MONOMER or MetaCyc_GHOM_517_MONOMER or MetaCyc_GHOM_820_MONOMER or MetaCyc_GHOM_2290_MONOMER | -
MNXR22800_i | 2 a biotinylated [BCCP monomer] <=> a biotinylated [BCCP dimer] | intracellular | - | - | -
MNXR21031_i | (5-hydroxyindol-3-yl)acetaldehyde + L-cysteine zwitterion <=> 5-hydroxyindole thiazolidine carboxylate + H2O | intracellular | - | - | -
MNXR62633_i | H(+) + L-cysteine zwitterion + a sulfur acceptor <=> L-alanine zwitterion + S-sulfanyl-[acceptor] | intracellular | 2.8.1.7 | MetaCyc_GHOM_775_MONOMER or MetaCyc_GHOM_1947_MONOMER or MetaCyc_GHOM_2644_MONOMER | -
MNXR61739_i | H2O + a peptide <=> an L-amino acid + a peptide | intracellular | 3.4.11.1, 3.4.11.14, 3.4.11.16, 3.4.11.9, 3.4.16.5, 3.4.17.1, 3.4.17.18, 3.4.17.19 | MetaCyc_GHOM_133_MONOMER or MetaCyc_GHOM_210_MONOMER or MetaCyc_GHOM_289_MONOMER or MetaCyc_GHOM_1087_MONOMER or MetaCyc_GHOM_1986_MONOMER or MetaCyc_GHOM_3378_MONOMER or MetaCyc_GHOM_160_MONOMER or MetaCyc_GHOM_2750_MONOMER or MetaCyc_GHOM_2337_MONOMER | -
L-Ornithine:2-oxo-acid aminotransferase | L-ornithinium(1+) + a 2-oxocarboxylate <=> L-glutamic 5-semialdehyde zwitterion + an L-amino acid | intracellular | 2.6.1.13 | MetaCyc_GHOM_3428_MONOMER | -
MNXR61958_i | 5-L-glutamyl amino acid + a peptide <=> a (5-L-glutamyl)-L-peptide + an L-amino acid | intracellular | 2.3.2.2 | MetaCyc_GHOM_3212_MONOMER or MetaCyc_GHOM_2441_MONOMER | -
MNXR61741_i | H2O + protein polypeptide chain <=> an L-amino acid + a peptide | intracellular | 3.4.11.-, 3.4.11.13, 3.4.11.22, 3.4.11.23 | MetaCyc_GHOM_133_MONOMER or MetaCyc_GHOM_210_MONOMER or MetaCyc_GHOM_289_MONOMER or MetaCyc_GHOM_1087_MONOMER | -
MNXR61801_i | a cleaved type IV prepillin + a peptide <=> a type IV prepillin | intracellular | 3.4.23.43 | MetaCyc_GHOM_2402_MONOMER | -
MNXR61767_i | H2O + a 5-oxoprolyl-peptide <=> a peptide + 5-oxo-L-prolinate | intracellular | 3.4.19.3, 3.4.19.6 | MetaCyc_GHOM_1848_MONOMER | -
MNXR61786_i | H2O + a peptide with a leader sequence <=> a leader sequence + a peptide | intracellular | 3.4.21.89 | MetaCyc_GHOM_959_MONOMER or MetaCyc_GHOM_1710_MONOMER or MetaCyc_GHOM_1756_MONOMER or MetaCyc_GHOM_1757_MONOMER | -
MNXR61856_i | 2 H(+) + an N-acylated amino acid + a peptide <=> an N-acylated peptide + H2O | intracellular | 3.4.19.1 | MetaCyc_GHOM_2260_MONOMER | -
MNXR61752_i | dipeptide <=> a peptide | intracellular | 3.4.14.1 | MetaCyc_GHOM_259_MONOMER or MetaCyc_GHOM_2260_MONOMER | -
ATP:protein phosphotransferase | ATP + protein polypeptide chain <=> a phosphoprotein + ADP | intracellular | 2.7.1.13, 2.7.11.1, 2.7.11.10, 2.7.11.11, 2.7.11.12, 2.7.11.13, 2.7.11.17, 2.7.11.21, 2.7.11.22, 2.7.11.24, 2.7.11.25, 2.7.11.30, 2.7.11.8, 2.7.11.9, 2.7.12.1, 2.7.12.2 | MetaCyc_GHOM_15_MONOMER or MetaCyc_GHOM_792_MONOMER or MetaCyc_GHOM_960_MONOMER or MetaCyc_GHOM_1147_MONOMER or MetaCyc_GHOM_1569_MONOMER or MetaCyc_GHOM_2035_MONOMER | -